AGORA2 Streptococcus mutans NFSM1: Tetrahydrobiopterin metabolism
Organism: Streptococcus mutans NFSM1
4 reactions and 6 genes.

reaction | equation | compartment | EC | gene rule | PMID
6, 7-Dihydropteridine Reductase | 6,7-dihydrobiopterin + H+ + NADH → NAD+ + 5,6,7,8-tetrahydrobiopterin | cytosol | 1.5.1.34 | SMU68_RS02285 or SMU68_RS07055 or SMU68_RS06880 or SMU68_RS05500 | -
GTP Cyclohydrolase I | GTP + H2O → 7,8-dihydroneopterin 3-triphosphate(4-) + Formate + H+ | cytosol | 3.5.4.16 | SMU68_RS05725 | -
6-Pyruvoyltetrahydropterin Synthase | 7,8-dihydroneopterin 3-triphosphate(4-) → 6-pyruvoyl-5,6,7,8-tetrahydropterin + triphosphate(5-) | cytosol | 4.2.3.12 | WP_002266457.1 | -
NADPH:6, 7-Dihydropteridine Oxidoreductase Ec:1.5.1.34 | 6,7-dihydrobiopterin + H+ + NADPH → NADP+ + 5,6,7,8-tetrahydrobiopterin | cytosol | - | SMU68_RS05500 or SMU68_RS06880 or SMU68_RS07055 or SMU68_RS02285 | -